One subsystem of Path2Models BMID000000141481, a genome-scale metabolic model of Gardnerella vaginalis (strain ATCC 14019 / 317): 2 reactions and 3 genes.
The model assigns no subsystems; reactions are grouped by the KEGG pathway of their KEGG reaction, so a group may be only a fragment of its pathway. Arrows are two-way because the pipeline did not curate directions.

reaction | equation | compartment | EC | gene rule | PMID
L-tyrosine:2-oxoglutarate aminotransferase | 2-oxoglutarate + L-tyrosine zwitterion <-> 3-(4-hydroxyphenyl)pyruvate + L-glutamate | intracellular | 2.6.1.1, 2.6.1.5, 2.6.1.57, 2.6.1.9 | HMPREF0421_21299 | -
Prephenate:NAD+ oxidoreductase(decarboxylating) | prephenate + NAD(+) <-> NADH(2-) + CO(2) + 3-(4-hydroxyphenyl)pyruvate | intracellular | 1.3.1.12, 1.3.1.43, 1.3.1.52 | HMPREF0421_21121 or MetaCyc_GI3V_1161_MONOMER | -

Genes: HMPREF0421_21299, HMPREF0421_21121, MetaCyc_GI3V_1161_MONOMER

Subsystem: Novobiocin biosynthesis